One subsystem of AGORA 1.03 Streptococcus mitis NCTC 12261, a genome-scale metabolic model of Streptococcus mitis NCTC 12261: 11 reactions and 11 genes.

reaction | equation | compartment | EC | gene rule | PMID
adenylsuccinate lyase | N6-(1,2-Dicarboxyethyl)-AMP <=> AMP + Fumarate | cytosol | 4.3.2.2 | 246201.1.peg.1154 | -
adenylosuccinate lyase | (S)-2-[5-Amino-1-(5-phospho-D-ribosyl)imidazole-4-carboxamido]succinate <=> 5-Amino-1-(5-Phospho-D-ribosyl)imidazole-4-carboxamide + Fumarate | cytosol | 4.3.2.2 | 246201.1.peg.1154 | -
Phosphoribosylaminoimidazolecarboxamide Formyltransferase | 10-Formyltetrahydrofolate + 5-Amino-1-(5-Phospho-D-ribosyl)imidazole-4-carboxamide <=> 5-Formamido-1-(5-phospho-D-ribosyl)imidazole-4-carboxamide + 5,6,7,8-Tetrahydrofolate | cytosol | 2.1.2.3 | 246201.1.peg.1159 | -
IMP Cyclohydrolase | H2O + IMP <=> 5-Formamido-1-(5-phospho-D-ribosyl)imidazole-4-carboxamide | cytosol | 2.1.2.3, 3.5.4.10 | 246201.1.peg.1159 | -
Glutamine Phosphoribosyldiphosphate Amidotransferase | L-glutamine + H2O + 5-Phospho-alpha-D-ribose 1-diphosphate => L-glutamate(1-) + Diphosphate + 5-Phospho-beta-D-ribosylamine | cytosol | 2.4.2.14 | 246201.1.peg.1162 | -
phosphoribosylglycinamide synthetase | ATP + Glycine + 5-Phospho-beta-D-ribosylamine => ADP + N1-(5-Phospho-D-ribosyl)glycinamide + H+ + phosphate | cytosol | - | 246201.1.peg.1158 | -
phosphoribosylglycinamide formyltransferase, irreversible | 10-Formyltetrahydrofolate + N1-(5-Phospho-D-ribosyl)glycinamide => N2-Formyl-N1-(5-phospho-D-ribosyl)glycinamide + H+ + 5,6,7,8-Tetrahydrofolate | cytosol | - | 246201.1.peg.1160 | -
Phosphoribosylformylglycinamidine Synthase | ATP + N2-Formyl-N1-(5-phospho-D-ribosyl)glycinamide + L-glutamine + H2O => ADP + 2-(Formamido)-N1-(5-phospho-D-ribosyl)acetamidine + L-glutamate(1-) + H+ + phosphate | cytosol | 6.3.5.3 | 246201.1.peg.1163 or 246201.1.peg.1771 | -
phosphoribosylaminoimidazole synthase | ATP + 2-(Formamido)-N1-(5-phospho-D-ribosyl)acetamidine => ADP + 5-amino-1-(5-phospho-D-ribosyl)imidazole + 2 H+ + phosphate | cytosol | 6.3.3.1 | 246201.1.peg.1161 | -
Phosphoribosylaminoimidazole carboxylase | 5-amino-1-(5-phospho-D-ribosyl)imidazole + ATP + Bicarbonate => 5-amino-1-(5-phospho-D-ribosyl)imidazole-4-carboxylate + ADP + H+ + phosphate | cytosol | - | 246201.1.peg.1156 or 246201.1.peg.1157 | -
phosphoribosylaminoimidazolesuccinocarboxamide synthase | 5-amino-1-(5-phospho-D-ribosyl)imidazole-4-carboxylate + L-aspartate(1-) + ATP => (S)-2-[5-Amino-1-(5-phospho-D-ribosyl)imidazole-4-carboxamido]succinate + ADP + H+ + phosphate | cytosol | 6.3.2.6 | 246201.1.peg.1164 | -

Genes: 246201.1.peg.1154, 246201.1.peg.1159, 246201.1.peg.1156, 246201.1.peg.1157, 246201.1.peg.1160, 246201.1.peg.1162, 246201.1.peg.1158, 246201.1.peg.1161, 246201.1.peg.1164, 246201.1.peg.1163, 246201.1.peg.1771

Subsystem: Purine synthesis